Biosynthesis of nucleotide sugars - Leptospira weilii
KEGG pathway lwl01250
Organism: Leptospira weilii (Prokaryotes > Bacteria > Spirochaetota > Leptospira)
Projected from a reference pathway through KEGG orthologs, so not all of it need apply to this organism.
Class: Pathway map

[GDP-D-Rha4N biosynthesis, Fru-6P => GDP-D-Rha4N (module M01006, complete in this genome)]
1. D-Fructose 6-phosphate <=> D-Mannose 6-phosphate. D-Mannose 6-phosphate <=> D-Fructose 6-phosphate (R00772, EC 5.3.1.8). Catalysed by mannose-6-phosphate isomerase: FHG68_03615.
2. D-Mannose 6-phosphate <=> D-Mannose 1-phosphate (R01818, EC 5.4.2.8). Catalysed by phosphomannomutase: glmM (FHG68_17415).
3. D-Mannose 1-phosphate => GDP-mannose. GTP + D-Mannose 1-phosphate <=> Diphosphate + GDP-mannose (R00885, EC 2.7.7.13). Catalysed by mannose-1-phosphate guanylyltransferase: FHG68_08065.
4. GDP-mannose => GDP-4-dehydro-6-deoxy-D-mannose. GDP-mannose <=> GDP-4-dehydro-6-deoxy-D-mannose + H2O (R00888, EC 4.2.1.47). Catalysed by GDPmannose 4,6-dehydratase: gmd (FHG68_03255).
5. GDP-4-dehydro-6-deoxy-D-mannose => GDP-4-amino-4,6-dideoxy-alpha-D-mannose. GDP-4-amino-4,6-dideoxy-alpha-D-mannose + 2-Oxoglutarate <=> GDP-4-dehydro-6-deoxy-D-mannose + L-Glutamate (R10460, EC 2.6.1.102). Catalysed by perosamine synthetase: FHG68_08255.

[dTDP-L-Rha biosynthesis, Glc-1P => dTDP-L-Rha (module M00793, complete in this genome)]
1. D-Glucose 1-phosphate => dTDP-glucose. dTTP + D-Glucose 1-phosphate <=> Diphosphate + dTDP-glucose (R02328, EC 2.7.7.24). Catalysed by glucose-1-phosphate thymidylyltransferase: rfbA (FHG68_08625), FHG68_17405.
2. dTDP-glucose => dTDP-4-oxo-6-deoxy-D-glucose. dTDP-glucose <=> dTDP-4-oxo-6-deoxy-D-glucose + H2O (R06513, EC 4.2.1.46). Catalysed by dTDP-glucose 4,6-dehydratase: rfbB (FHG68_08620).
3. dTDP-4-oxo-6-deoxy-D-glucose <=> dTDP-4-dehydro-beta-L-rhamnose (R06514, EC 5.1.3.13). Catalysed by dTDP-4-dehydrorhamnose 3,5-epimerase: rfbC (FHG68_08610).
4. dTDP-4-dehydro-beta-L-rhamnose => dTDP-L-rhamnose. dTDP-L-rhamnose + NADP+ <=> dTDP-4-dehydro-beta-L-rhamnose + NADPH + H+ (R02777, EC 1.1.1.133). Catalysed by dTDP-4-dehydrorhamnose reductase: rfbD (FHG68_08615).

[UDP-L-FucNAc biosynthesis, UDP-GlcNAc => UDP-L-FucNAc (module M00923, complete in this genome)]
1. UDP-N-acetyl-alpha-D-glucosamine => UDP-2-acetamido-2,6-dideoxy-beta-L-arabino-hexos-4-ulose. UDP-N-acetyl-alpha-D-glucosamine <=> UDP-2-acetamido-2,6-dideoxy-beta-L-arabino-hexos-4-ulose + H2O (R09697, EC 4.2.1.115). Catalysed by UDP-N-acetylglucosamine 4,6-dehydratase: FHG68_08485.
2. UDP-2-acetamido-2,6-dideoxy-beta-L-arabino-hexos-4-ulose <=> UDP-2-acetamido-2,6-dideoxy-beta-L-lyxo-4-hexulose (R12553, EC 1.1.1.367). Catalysed by UDP-2-acetamido-2,6-beta-L-arabino-hexul-4-ose reductase: FHG68_08490.
3. UDP-2-acetamido-2,6-dideoxy-beta-L-lyxo-4-hexulose => UDP-2-acetamido-2,6-dideoxy-beta-L-talose. UDP-2-acetamido-2,6-dideoxy-beta-L-lyxo-4-hexulose + NADPH + H+ <=> UDP-2-acetamido-2,6-dideoxy-beta-L-talose + NADP+ (R12552, EC 1.1.1.367). Catalysed by UDP-2-acetamido-2,6-beta-L-arabino-hexul-4-ose reductase: FHG68_08490.
4. UDP-2-acetamido-2,6-dideoxy-beta-L-talose <=> UDP-N-acetyl-beta-L-fucosamine (R10676, EC 5.1.3.28). Catalysed by UDP-N-acetyl-L-fucosamine synthase: FHG68_08495.

[UDP-Glc biosynthesis, Glc => UDP-Glc (module M00549, complete in this genome)]
1. alpha-D-Glucose => alpha-D-Glucose 6-phosphate. ATP + alpha-D-Glucose <=> ADP + alpha-D-Glucose 6-phosphate (R01786, EC 2.7.1.2). Catalysed by glucokinase: FHG68_13905.
2. alpha-D-Glucose 6-phosphate => D-Glucose 1-phosphate. D-Glucose 1-phosphate <=> alpha-D-Glucose 6-phosphate (R00959, EC 5.4.2.2). Catalysed by phosphoglucomutase: FHG68_09525.
3. D-Glucose 1-phosphate => UDP-glucose. UTP + D-Glucose 1-phosphate <=> Diphosphate + UDP-glucose (R00289, EC 2.7.7.9). Catalysed by UTP--glucose-1-phosphate uridylyltransferase: FHG68_20120.

[GDP-D-Rha biosynthesis, GDP-Man => GDP-D-Rha (module M01018, complete in this genome)]
1. GDP-mannose => GDP-4-dehydro-6-deoxy-D-mannose. Reaction R00888 (gmd), as in step 4 of module M01006.
2. GDP-4-dehydro-6-deoxy-D-mannose => GDP-6-deoxy-D-mannose. GDP-6-deoxy-D-mannose + NAD+ <=> GDP-4-dehydro-6-deoxy-D-mannose + NADH + H+ (R03397, EC 1.1.1.281). Catalysed by GDP-4-dehydro-6-deoxy-D-mannose reductase: FHG68_01110, FHG68_08475. Alternatively: GDP-6-deoxy-D-mannose + NADP+ <=> GDP-4-dehydro-6-deoxy-D-mannose + NADPH + H+ (R03399, EC 1.1.1.281). Catalysed by GDP-4-dehydro-6-deoxy-D-mannose reductase: FHG68_01110, FHG68_08475.

[UDP-MurNAc biosynthesis, Fru-6P => UDP-MurNAc (module M00995, partly present)]
1. D-Fructose 6-phosphate => D-Glucosamine 6-phosphate. L-Glutamine + D-Fructose 6-phosphate <=> L-Glutamate + D-Glucosamine 6-phosphate (R00768, EC 2.6.1.16). Catalysed by glutamine---fructose-6-phosphate transaminase (isomerizing): glmS (FHG68_17410).
2. D-Glucosamine 6-phosphate => alpha-D-Glucosamine 1-phosphate. Reaction R02060. No gene is listed for this step.
3. alpha-D-Glucosamine 1-phosphate => N-Acetyl-alpha-D-glucosamine 1-phosphate. Reaction R05332. No gene is listed for this step.
4. N-Acetyl-alpha-D-glucosamine 1-phosphate => UDP-N-acetyl-alpha-D-glucosamine. UTP + N-Acetyl-alpha-D-glucosamine 1-phosphate <=> Diphosphate + UDP-N-acetyl-alpha-D-glucosamine (R00416, EC 2.7.7.23). Catalysed by UDP-N-acetylglucosamine pyrophosphorylase: FHG68_16555.
5. UDP-N-acetyl-alpha-D-glucosamine => UDP-N-acetyl-3-(1-carboxyvinyl)-D-glucosamine. Phosphoenolpyruvate + UDP-N-acetyl-alpha-D-glucosamine <=> UDP-N-acetyl-3-(1-carboxyvinyl)-D-glucosamine + Orthophosphate (R00660, EC 2.5.1.7). Catalysed by UDP-N-acetylglucosamine 1-carboxyvinyltransferase: murA (FHG68_01595).
6. UDP-N-acetyl-3-(1-carboxyvinyl)-D-glucosamine => UDP-N-acetylmuramate. UDP-N-acetylmuramate + NAD+ <=> UDP-N-acetyl-3-(1-carboxyvinyl)-D-glucosamine + NADH + H+ (R03191, EC 1.3.1.98). Catalysed by UDP-N-acetylmuramate dehydrogenase: murB (FHG68_03080). Alternatively: UDP-N-acetylmuramate + NADP+ <=> UDP-N-acetyl-3-(1-carboxyvinyl)-D-glucosamine + NADPH + H+ (R03192, EC 1.3.1.98). Catalysed by UDP-N-acetylmuramate dehydrogenase: murB.

[ADP-LDmanHep biosynthesis, sedoheptulose-7P => ADP-LDmanHep (module M00064, partly present)]
1. Sedoheptulose 7-phosphate <=> D-glycero-beta-D-manno-Heptose 7-phosphate (R05645, EC 5.3.1.28). Catalysed by D-sedoheptulose 7-phosphate isomerase: FHG68_08370, FHG68_09220.
2. D-glycero-beta-D-manno-Heptose 7-phosphate => D-glycero-beta-D-manno-Heptose 1,7-bisphosphate. ATP + D-glycero-beta-D-manno-Heptose 7-phosphate <=> ADP + D-glycero-beta-D-manno-Heptose 1,7-bisphosphate (R05646, EC 2.7.1.167). Catalysed by D-glycero-beta-D-manno-heptose-7-phosphate kinase: rfaE1 (FHG68_10845).
3. D-glycero-beta-D-manno-Heptose 1,7-bisphosphate => D-glycero-beta-D-manno-Heptose 1-phosphate. Reaction R05647. No gene is listed for this step.
4. D-glycero-beta-D-manno-Heptose 1-phosphate => ADP-D-glycero-beta-D-manno-heptose. ATP + D-glycero-beta-D-manno-Heptose 1-phosphate <=> Diphosphate + ADP-D-glycero-beta-D-manno-heptose (R05644, EC 2.7.7.70). Catalysed by D-glycero-beta-D-manno-heptose 1-phosphate adenylyltransferase: rfaE2 (FHG68_10840).
5. ADP-D-glycero-beta-D-manno-heptose <=> ADP-L-glycero-beta-D-manno-heptose (R05176, EC 5.1.3.20). Catalysed by ADP-L-glycero-D-manno-heptose 6-epimerase: rfaD (FHG68_10485).

[CMP-KDO biosynthesis, ribulose-5P => CMP-KDO (module M00063, partly present)]
1. D-Ribulose 5-phosphate => D-Arabinose 5-phosphate. D-Arabinose 5-phosphate <=> D-Ribulose 5-phosphate (R01530, EC 5.3.1.13). Catalysed by arabinose-5-phosphate isomerase: FHG68_00185.
2. D-Arabinose 5-phosphate => 3-Deoxy-D-manno-octulosonate 8-phosphate. 3-Deoxy-D-manno-octulosonate 8-phosphate + Orthophosphate <=> Phosphoenolpyruvate + D-Arabinose 5-phosphate + H2O (R03254, EC 2.5.1.55). Catalysed by 2-dehydro-3-deoxyphosphooctonate aldolase (KDO 8-P synthase): FHG68_10830.
3. 3-Deoxy-D-manno-octulosonate 8-phosphate => 3-Deoxy-D-manno-octulosonate. Reaction R03350. No gene is listed for this step.
4. 3-Deoxy-D-manno-octulosonate => CMP-3-deoxy-D-manno-octulosonate. CTP + 3-Deoxy-D-manno-octulosonate <=> Diphosphate + CMP-3-deoxy-D-manno-octulosonate (R03351, EC 2.7.7.38). Catalysed by 3-deoxy-manno-octulosonate cytidylyltransferase (CMP-KDO synthetase): kdsB (FHG68_08380), kdsB (FHG68_17610).

[UDP-Xyl/L-Ara biosynthesis, UDP-Glc => UDP-Xyl => UDP-L-Ala (module M00997, partly present)]
1. UDP-glucose => UDP-glucuronate. UDP-glucose + H2O + 2 NAD+ <=> UDP-glucuronate + 2 NADH + 2 H+ (R00286, EC 1.1.1.22). Catalysed by UDPglucose 6-dehydrogenase: FHG68_13315.
2. UDP-glucuronate => UDP-D-xylose. UDP-glucuronate <=> UDP-D-xylose + CO2 (R01384, EC 4.1.1.35). Catalysed by UDP-glucuronate decarboxylase: FHG68_00215.
3. UDP-D-xylose <=> UDP-L-arabinose. Reaction R01473. No gene is listed for this step.

[Further reactions]
* CDP-3,6-dideoxy-D-glucose <=> CDP-3,6-dideoxy-D-mannose (R04266, EC 5.1.3.10). Catalysed by CDP-paratose 2-epimerase: FHG68_03500.
* UDP-2-acetamido-2-deoxy-alpha-D-ribo-hex-3-uluronate => UDP-2-acetamido-3-amino-2,3-dideoxy-alpha-D-glucuronate. UDP-2-acetamido-2-deoxy-alpha-D-ribo-hex-3-uluronate + L-Glutamate <=> UDP-2-acetamido-3-amino-2,3-dideoxy-alpha-D-glucuronate + 2-Oxoglutarate (R10141, EC 2.6.1.98). Catalysed by UDP-2-acetamido-2-deoxy-ribo-hexuluronate aminotransferase: FHG68_16220.
* Sedoheptulose 7-phosphate <=> D-glycero-alpha-D-manno-Heptose 7-phosphate (R09769, EC 5.3.1.28). Catalysed by D-sedoheptulose 7-phosphate isomerase: FHG68_08370, FHG68_09220.
* N-Acetylmuramic acid alpha-1-phosphate => UDP-N-acetylmuramate. N-Acetylmuramic acid alpha-1-phosphate + UTP <=> UDP-N-acetylmuramate + Diphosphate (R11025, EC 2.7.7.99). Catalysed by N-acetyl-alpha-D-muramate 1-phosphate uridylyltransferase: FHG68_15490.
* alpha-D-Galactose => alpha-D-Galactose 1-phosphate. ATP + alpha-D-Galactose <=> ADP + alpha-D-Galactose 1-phosphate (R01092, EC 2.7.1.6). Catalysed by galactokinase: galK (FHG68_15470).
* GDP-4-dehydro-6-deoxy-D-mannose => GDP-L-fucose. GDP-L-fucose + NADP+ <=> GDP-4-dehydro-6-deoxy-D-mannose + NADPH + H+ (R05692, EC 1.1.1.271). Catalysed by GDP-L-fucose synthase: FHG68_08205.
* UDP-glucose <=> UDP-alpha-D-galactose (R00291, EC 5.1.3.2). Catalysed by UDP-glucose 4-epimerase: galE (FHG68_03240), FHG68_19100.
* alpha-D-Glucose 6-phosphate <=> D-Fructose 6-phosphate (R13199, EC 5.3.1.9). Catalysed by glucose-6-phosphate isomerase: FHG68_15475.

[Modules complete in this genome]
* UDP-Glc biosynthesis, Glc => UDP-Glc (M00549)
* dTDP-L-Rha biosynthesis, Glc-1P => dTDP-L-Rha (M00793)
* UDP-L-FucNAc biosynthesis, UDP-GlcNAc => UDP-L-FucNAc (M00923)
* GDP-L-Fuc biosynthesis, GDP-Man => GDP-L-Fuc (M01016)
* GDP-D-Rha4N biosynthesis, Fru-6P => GDP-D-Rha4N (M01006)
* GDP-Man biosynthesis, Fru-6P => GDP-Man (M01000)
* GDP-D-Rha biosynthesis, GDP-Man => GDP-D-Rha (M01018)
